Burkholderia pseudomallei K96243 (ModelSEED/ProjectNotebooks): Naphthalene degradation
Organism: Burkholderia pseudomallei K96243
4 reactions and 3 genes.
The model file names no subsystems; reactions are grouped by the subsystem or pathway that their identifiers have in BiGG, VMH, KEGG or MetaCyc, so a group may be only a fragment of its pathway.

reaction | equation | compartment | EC | gene rule | PMID
rxn04748: salicylate,NADH:oxygen oxidoreductase | 2 H+ + NADH + m-Cresotic acid + O2 → CO2 + 4-Methylcatechol + NAD + H2O | cytosol | 1.14.13.1 | peg_2059 | -
rxn04745: salicylate,NADH:oxygen oxidoreductase | 2 H+ + 4-Hydroxymethylsalicylate + NADH + O2 → CO2 + 4-Hydroxymethylcatechol + NAD + H2O | cytosol | 1.14.13.1 | peg_2059 | -
rxn04713 | Succinyl-CoA + Naphthyl-2-methyl-succinic acid ⇌ Naphthyl-2-methyl-succinyl-CoA + Succinate | cytosol | 2.8.3.- | peg_3720 and peg_3719 | -
rxn04724: salicylate,NADH:oxygen oxidoreductase | 2 H+ + NADH + 3-Methylsalicylate + O2 → CO2 + NAD + 3-Methylcatechol + H2O | cytosol | 1.14.13.1 | peg_2059 | -